AGORA2 Escherichia coli 99 0713: Pyrimidine synthesis
Organism: Escherichia coli 99 0713
23 reactions and 22 genes.

1. Carbamoyl-Phosphate Synthase (Glutamine-Hydrolysing) (CBPS), EC 6.3.5.5
   2 ATP + L-glutamine + H2O + Bicarbonate => 2 ADP + Carbamoyl phosphate + L-glutamate + 2 H+ + phosphate  (cytosol)
   Genes: 1005424.3.159_4.peg or 1005424.3.160_1.peg

2. aspartate carbamoyltransferase (ASPCT), EC 2.1.3.2
   L-aspartate + Carbamoyl phosphate => N-Carbamoyl-L-aspartate + H+ + phosphate  (cytosol)
   Genes: 1005424.3.5098_5.peg

3. Dihydroorotase (DHORTS), EC 3.5.2.3
   (S)-dihydroorotate + H2O <=> N-Carbamoyl-L-aspartate + H+  (cytosol)
   Genes: 1005424.3.1623_6.peg

4. CTP Synthase (Glutamine) (CTPS2), EC 6.3.4.2
   ATP + L-glutamine + H2O + UTP => ADP + CTP + L-glutamate + 2 H+ + phosphate  (cytosol)
   Genes: 1005424.3.3570_19.peg

5. dihydoorotic acid dehydrogenase (quinone8) (DHORD2), EC 1.3.5.2
   (S)-dihydroorotate + Ubiquinone-8 => Orotate + Ubiquinol-8  (cytosol)
   Genes: 1005424.3.1285_12.peg

6. Orotidine-5-phosphate pyrophosphate phosphoribosyltransferase (OROTPT), EC 2.4.2.10
   Orotate + 5-Phospho-alpha-D-ribose 1-diphosphate => Orotidine 5-phosphate + Diphosphate  (cytosol)
   Genes: 1005424.3.4382_13.peg

7. Orotidine-5-Phosphate Decarboxylase (OMPDC), EC 4.1.1.23
   H+ + Orotidine 5-phosphate => CO2 + UMP  (cytosol)
   Genes: 1005424.3.1937_14.peg

8. dihydroorotic acid (menaquinone-8) (DHORD5), EC 1.3.5.2
   (S)-dihydroorotate + Menaquinone 8 => Menaquinol 8 + Orotate  (cytosol)
   Genes: 1005424.3.1285_12.peg

9. Uridine Kinase (ATP:Uridine) (URIK1), EC 2.7.1.213, 2.7.1.48
   ATP + Uridine => ADP + H+ + UMP  (cytosol)
   Genes: BE07_RS11365 or WP_001295424.1 or (WP_000808389.1 or BE07_RS07615)

10. cytidine kinase (dCTP:Cytidine) (URIK10), EC 2.7.1.48
   Cytidine + dCTP => CMP + dCDP + H+  (cytosol)
   Genes: BE07_RS11365 or (BE07_RS07615 or WP_000808389.1)

11. cytidine kinase (dUTP:Cytidine) (URIK11), EC 2.7.1.48
   Cytidine + dUTP => CMP + dUDP + H+  (cytosol)
   Genes: BE07_RS11365 or (WP_000808389.1 or BE07_RS07615)

12. cytidine kinase (dATP:Cytidine) (URIK12), EC 2.7.1.48
   Cytidine + dATP => CMP + dADP + H+  (cytosol)
   Genes: BE07_RS11365 or (BE07_RS07615 or WP_000808389.1)

13. cytidine kinase (dGTP:Cytidine) (URIK13), EC 2.7.1.48
   Cytidine + dGTP => CMP + dGDP + H+  (cytosol)
   Genes: BE07_RS11365 or (BE07_RS07615 or WP_000808389.1)

14. cytidine kinase (dTTP:Cytidine) (URIK14), EC 2.7.1.48
   Cytidine + dTTP => CMP + dTDP + H+  (cytosol)
   Genes: BE07_RS11365 or (BE07_RS07615 or WP_000808389.1)

15. uridine kinase (GTP:Uridine) (URIK2), EC 2.7.1.48
   GTP + Uridine => GDP + H+ + UMP  (cytosol)
   Genes: BE07_RS11365 or WP_001295424.1 or (WP_000808389.1 or BE07_RS07615)

16. uridine kinase (ITP:Uridine) (URIK3), EC 2.7.1.48
   ITP(3-) + Uridine => H+ + IDP(3-) + UMP  (cytosol)
   Genes: BE07_RS11365 or WP_001295424.1 or (BE07_RS07615 or WP_000808389.1)

17. uridine kinase (UTP:Uridine) (URIK4), EC 2.7.1.48
   Uridine + UTP => H+ + UDP + UMP  (cytosol)
   Genes: BE07_RS11365 or (BE07_RS07615 or WP_000808389.1)

18. uridine kinase (dCTP:Uridine) (URIK5), EC 2.7.1.48
   dCTP + Uridine => dCDP + H+ + UMP  (cytosol)
   Genes: BE07_RS11365 or (WP_000808389.1 or BE07_RS07615)

19. uridine kinase (dUTP:Uridine) (URIK6), EC 2.7.1.48
   dUTP + Uridine => dUDP + H+ + UMP  (cytosol)
   Genes: BE07_RS11365 or (WP_000808389.1 or BE07_RS07615)

20. uridine kinase (dATP:Uridine) (URIK7), EC 2.7.1.48
   dATP + Uridine => dADP + H+ + UMP  (cytosol)
   Genes: BE07_RS11365 or (BE07_RS07615 or WP_000808389.1)

21. uridine kinase (dGTP:Uridine) (URIK8), EC 2.7.1.48
   dGTP + Uridine => dGDP + H+ + UMP  (cytosol)
   Genes: BE07_RS11365 or (BE07_RS07615 or WP_000808389.1)

22. uridine kinase (dTTP:Uridine) (URIK9), EC 2.7.1.48
   dTTP + Uridine => dTDP + H+ + UMP  (cytosol)
   Genes: BE07_RS11365 or (BE07_RS07615 or WP_000808389.1)

23. yUMP synthetase (YUMPS), EC 4.2.1.70
   alpha-D-Ribose 5-phosphate + uracil <=> H2O + Pseudouridine 5-phosphate  (cytosol)
   Genes: (BE07_RS05800 and BE07_RS10065) or ((BE07_RS08635 or WP_000079092.1) and (BE07_RS16260 or WP_000846342.1) and BE07_RS22690 and BE07_RS10705 and BE07_RS15050 and BE07_RS15860)